Glycolysis / Gluconeogenesis - Yersinia hibernica LC20
KEGG pathway yel00010
Organism: Yersinia hibernica LC20 (Prokaryotes > Bacteria > Enterobacteria > Yersinia)
The steps and any description are KEGG's general ones. This genome's genes are matched to them by orthology.
Class: Metabolism > Carbohydrate metabolism

Glycolysis is the process of converting glucose into pyruvate and generating small amounts of ATP (energy) and NADH (reducing power). It is a central pathway that produces important precursor metabolites: six-carbon compounds of glucose-6P and fructose-6P and three-carbon compounds of glycerone-P, glyceraldehyde-3P, glycerate-3P, phosphoenolpyruvate, and pyruvate. Acetyl-CoA, another important precursor metabolite, is produced by oxidative decarboxylation of pyruvate. When the enzyme genes of this pathway are examined in completely sequenced genomes, the reaction steps of three-carbon compounds from glycerone-P to pyruvate form a conserved core module, which is found in almost all organisms and which sometimes contains operon structures in bacterial genomes. Gluconeogenesis is a synthesis pathway of glucose from noncarbohydrate precursors. It is essentially a reversal of glycolysis with minor variations of alternative paths.

[Gluconeogenesis, oxaloacetate => fructose-6P (module M00003, complete in this genome)]
1) Oxaloacetate => Phosphoenolpyruvate. ATP + Oxaloacetate <=> ADP + Phosphoenolpyruvate + CO2 (R00341, EC 4.1.1.49). Catalysed by phosphoenolpyruvate carboxykinase (ATP): pckA (LC20_00264).
2) Phosphoenolpyruvate <=> 2-Phospho-D-glycerate. 2-Phospho-D-glycerate <=> Phosphoenolpyruvate + H2O (R00658, EC 4.2.1.11). Catalysed by enolase 1/2/3: LC20_04412.
3) 2-Phospho-D-glycerate <=> 3-Phospho-D-glycerate (R01518, EC 5.4.2.11, 5.4.2.12). Catalysed by 2,3-bisphosphoglycerate-dependent phosphoglycerate mutase: LC20_01703; 2,3-bisphosphoglycerate-independent phosphoglycerate mutase: LC20_05178; 2,3-bisphosphoglycerate-dependent phosphoglycerate mutase: LC20_04585.
4) 3-Phospho-D-glycerate <=> 3-Phospho-D-glyceroyl phosphate. ATP + 3-Phospho-D-glycerate <=> ADP + 3-Phospho-D-glyceroyl phosphate (R01512, EC 2.7.2.3). Catalysed by phosphoglycerate kinase: LC20_00994.
5) 3-Phospho-D-glyceroyl phosphate <=> D-Glyceraldehyde 3-phosphate. D-Glyceraldehyde 3-phosphate + Orthophosphate + NAD+ <=> 3-Phospho-D-glyceroyl phosphate + NADH + H+ (R01061, EC 1.2.1.12). Catalysed by glyceraldehyde 3-phosphate dehydrogenase (phosphorylating): LC20_02517.
6) D-Glyceraldehyde 3-phosphate <=> Glycerone phosphate (R01015, EC 5.3.1.1). Catalysed by triosephosphate isomerase (TIM): LC20_05163.
7) Glycerone phosphate + D-Glyceraldehyde 3-phosphate <=> D-Fructose 1,6-bisphosphate. D-Fructose 1,6-bisphosphate <=> Glycerone phosphate + D-Glyceraldehyde 3-phosphate (R01068, EC 4.1.2.13). Catalysed by fructose-bisphosphate aldolase, class II: LC20_00993.
8) D-Fructose 1,6-bisphosphate => D-Fructose 6-phosphate. D-Fructose 1,6-bisphosphate + H2O <=> D-Fructose 6-phosphate + Orthophosphate (R00762, EC 3.1.3.11). Catalysed by fructose-1,6-bisphosphatase II: glpX (LC20_05157); fructose-1,6-bisphosphatase I: LC20_04765.

[Pyruvate oxidation, pyruvate => acetyl-CoA (module M00307, complete in this genome)]
1) Pyruvate + Thiamin diphosphate => 2-(alpha-Hydroxyethyl)thiamine diphosphate. Pyruvate + Thiamin diphosphate <=> 2-(alpha-Hydroxyethyl)thiamine diphosphate + CO2 (R00014, EC 1.2.4.1). Catalysed by pyruvate dehydrogenase E1 component: aceE (LC20_04471).
2) 2-(alpha-Hydroxyethyl)thiamine diphosphate + Enzyme N6-(lipoyl)lysine <=> [Dihydrolipoyllysine-residue acetyltransferase] S-acetyldihydrolipoyllysine + Thiamin diphosphate (R03270, EC 1.2.4.1). Catalysed by pyruvate dehydrogenase E1 component: aceE.
3) [Dihydrolipoyllysine-residue acetyltransferase] S-acetyldihydrolipoyllysine <=> Acetyl-CoA + Enzyme N6-(dihydrolipoyl)lysine. Acetyl-CoA + Enzyme N6-(dihydrolipoyl)lysine <=> CoA + [Dihydrolipoyllysine-residue acetyltransferase] S-acetyldihydrolipoyllysine (R02569, EC 2.3.1.12). Catalysed by pyruvate dehydrogenase E2 component (dihydrolipoyllysine-residue acetyltransferase): aceF (LC20_04470).
- Alternative to steps 1-3: Pyruvate => Acetyl-CoA. Pyruvate + CoA + NAD+ <=> Acetyl-CoA + CO2 + NADH + H+ (R00209, EC 1.2.1.104). Catalysed by pyruvate dehydrogenase E1 component: aceE; dihydrolipoyl dehydrogenase: lpdA (LC20_04469), LC20_05121; pyruvate dehydrogenase E2 component (dihydrolipoyllysine-residue acetyltransferase): aceF.
4) Enzyme N6-(dihydrolipoyl)lysine <=> Enzyme N6-(lipoyl)lysine. Enzyme N6-(dihydrolipoyl)lysine + NAD+ <=> Enzyme N6-(lipoyl)lysine + NADH + H+ (R07618, EC 1.8.1.4). Catalysed by dihydrolipoyl dehydrogenase: lpdA, LC20_05121.

[Glycolysis (Embden-Meyerhof pathway), glucose => pyruvate (module M00001, partly present)]
1) alpha-D-Glucose => alpha-D-Glucose 6-phosphate. Reaction R01786 or R02189 or R09085. No gene is listed for this step.
2) alpha-D-Glucose 6-phosphate <=> D-Fructose 6-phosphate (R13199, EC 5.3.1.9). Catalysed by glucose-6-phosphate isomerase: LC20_00435.
3) D-Fructose 6-phosphate => D-Fructose 1,6-bisphosphate. ATP + D-Fructose 6-phosphate <=> ADP + D-Fructose 1,6-bisphosphate (R00756, EC 2.7.1.11). Catalysed by 6-phosphofructokinase 1: pfkA (LC20_05166).
4) D-Fructose 1,6-bisphosphate <=> Glycerone phosphate + D-Glyceraldehyde 3-phosphate. Reaction R01068 (LC20_00993), as in step 7 of module M00003.
5) Glycerone phosphate <=> D-Glyceraldehyde 3-phosphate. Reaction R01015 (LC20_05163), as in step 6 of module M00003.
6) D-Glyceraldehyde 3-phosphate <=> 3-Phospho-D-glyceroyl phosphate. Reaction R01061 (LC20_02517), as in step 5 of module M00003.
7) 3-Phospho-D-glyceroyl phosphate <=> 3-Phospho-D-glycerate. Reaction R01512 (LC20_00994), as in step 4 of module M00003.
8) 3-Phospho-D-glycerate <=> 2-Phospho-D-glycerate. Reaction R01518 (LC20_01703, LC20_05178, LC20_04585), as in step 3 of module M00003.
9) 2-Phospho-D-glycerate <=> Phosphoenolpyruvate. Reaction R00658 (LC20_04412), as in step 2 of module M00003.
10) Phosphoenolpyruvate => Pyruvate. ATP + Pyruvate <=> ADP + Phosphoenolpyruvate (R00200, EC 2.7.1.40). Catalysed by pyruvate kinase: LC20_02925, pyk (LC20_02454).

[Further reactions]
- alpha-D-Glucose <=> beta-D-Glucose (R01602, EC 5.1.3.3). Catalysed by aldose 1-epimerase: galM (LC20_01705).
- alpha-D-Glucose 6-phosphate <=> beta-D-Glucose 6-phosphate (R02739, EC 5.1.3.15, 5.3.1.9). Catalysed by glucose-6-phosphate 1-epimerase: LC20_02515; glucose-6-phosphate isomerase: LC20_00435.
- alpha-D-Glucose 6-phosphate <=> beta-D-Fructose 6-phosphate (R02740, EC 5.3.1.9). Catalysed by glucose-6-phosphate isomerase: LC20_00435.
- Pyruvate <=> Phosphoenolpyruvate. ATP + Pyruvate + H2O <=> AMP + Phosphoenolpyruvate + Orthophosphate (R00199, EC 2.7.9.2). Catalysed by pyruvate, water dikinase: LC20_02942.
- Acetate => Acetyl-CoA. ATP + Acetate + CoA <=> AMP + Diphosphate + Acetyl-CoA (R00235, EC 6.2.1.1). Catalysed by acetyl-CoA synthetase: acs (LC20_04921).
- Ethanol <=> Acetaldehyde. Ethanol + NAD+ <=> Acetaldehyde + NADH + H+ (R00754, EC 1.1.1.1). Catalysed by S-(hydroxymethyl)glutathione dehydrogenase / alcohol dehydrogenase: LC20_07335; acetaldehyde dehydrogenase / alcohol dehydrogenase: LC20_02542.
- D-Glucose 1-phosphate => alpha-D-Glucose. D-Glucose 1-phosphate + H2O <=> alpha-D-Glucose + Orthophosphate (R00947, EC 3.1.3.10). Catalysed by glucose-1-phosphatase: LC20_03748; glucose-1-phosphatase: LC20_05240.
- D-Glucose 1-phosphate <=> alpha-D-Glucose 6-phosphate (R00959, EC 5.4.2.2). Catalysed by phosphoglucomutase: LC20_01651.
- D-Glucose => alpha-D-Glucose 6-phosphate. Protein N(pi)-phospho-L-histidine + D-Glucose <=> Protein histidine + alpha-D-Glucose 6-phosphate (R02738, EC 2.7.1.199). Catalysed by sugar PTS system EIIA component: LC20_03949; glucose PTS system EIICB or EIICBA component: LC20_03336; maltose/glucose PTS system EIICB component: LC20_02687.
- Salicin => Salicin 6-phosphate. Protein N(pi)-phospho-L-histidine + Salicin <=> Protein histidine + Salicin 6-phosphate (R04394, EC 2.7.1.-). Catalysed by beta-glucoside (arbutin/salicin/cellobiose) PTS system EIICB component: LC20_03805; sugar PTS system EIIA component: LC20_03949.
- Salicin 6-phosphate => beta-D-Glucose 6-phosphate. Salicin 6-phosphate + H2O <=> Salicyl alcohol + beta-D-Glucose 6-phosphate (R05134, EC 3.2.1.86). Catalysed by 6-phospho-beta-glucosidase: LC20_00296; 6-phospho-beta-glucosidase: LC20_03622, LC20_03753, LC20_03803, LC20_03828.
- Arbutin => Arbutin 6-phosphate. Protein N(pi)-phospho-L-histidine + Arbutin <=> Protein histidine + Arbutin 6-phosphate (R05132, EC 2.7.1.-). Catalysed by beta-glucoside (arbutin/salicin/cellobiose) PTS system EIICB component: LC20_03805; sugar PTS system EIIA component: LC20_03949.
- Arbutin 6-phosphate => beta-D-Glucose 6-phosphate. Arbutin 6-phosphate + H2O <=> Hydroquinone + beta-D-Glucose 6-phosphate (R05133, EC 3.2.1.86). Catalysed by 6-phospho-beta-glucosidase: LC20_00296; 6-phospho-beta-glucosidase: LC20_03622, LC20_03753, LC20_03803, LC20_03828.

[Compounds on the reference map, across all species]
Pyruvate; Acetyl-CoA; D-Glucose; Acetate; Oxaloacetate; Thiamin diphosphate; Phosphoenolpyruvate; Acetaldehyde; D-Fructose 6-phosphate; D-Glucose 1-phosphate; Glycerone phosphate; D-Glyceraldehyde 3-phosphate; (S)-Lactate; 3-Phospho-D-glycerate; beta-D-Glucose; 3-Phospho-D-glyceroyl phosphate; alpha-D-Glucose; D-Fructose 1,6-bisphosphate; Ethanol; 2-Phospho-D-glycerate; alpha-D-Glucose 6-phosphate; 2,3-Bisphospho-D-glycerate; beta-D-Glucose 6-phosphate; Salicin; 2-(alpha-Hydroxyethyl)thiamine diphosphate; Arbutin; Arbutin 6-phosphate; Salicin 6-phosphate; Enzyme N6-(lipoyl)lysine; Enzyme N6-(dihydrolipoyl)lysine; [Dihydrolipoyllysine-residue acetyltransferase] S-acetyldihydrolipoyllysine

[Modules complete in this genome]
- Glycolysis, core module involving three-carbon compounds (M00002)
- Gluconeogenesis, oxaloacetate => fructose-6P (M00003)
- Pyruvate oxidation, pyruvate => acetyl-CoA (M00307)

[Related pathways]
- Citrate cycle (TCA cycle); Pentose phosphate pathway; Starch and sucrose metabolism; Pyruvate metabolism; Propanoate metabolism; Carbon fixation by Calvin cycle
